tRNA charging in Coprococcus eutactus ATCC 27759
Subsystem of Generated by homology with MetaCyc database (JunGeng/Microbiota-D3), a genome-scale metabolic model of Coprococcus eutactus ATCC 27759. It holds 17 reactions and 17 genes.

- ATP + L-lysine + LYS-tRNAs -> AMP + Charged-LYS-tRNAs + diphosphate in the system. lysinemdashtRNA ligase (EC 6.1.1.6), encoded by lysS. Rhea 20793; KEGG R03658.
- ATP + L-valine + VAL-tRNAs -> AMP + Charged-VAL-tRNAs + diphosphate in the system. valinemdashtRNA ligase (EC 6.1.1.9), encoded by NQ536_RS12690. Rhea 10705; KEGG R03665.
- ATP + L-threonine + THR-tRNAs -> AMP + Charged-THR-tRNAs + diphosphate in the system. threoninemdashtRNA ligase (EC 6.1.1.3), encoded by thrS. Rhea 24625; KEGG R03663.
- ATP + L-glutamate + GLT-tRNAs -> AMP + Charged-GLT-tRNAs + diphosphate in the system. glutamatemdashtRNA ligase;glutamyl-tRNAGlu synthetase (EC 6.1.1.17), encoded by gltX. Rhea 23541; KEGG R05578.
- ATP + ALA-tRNAs + L-methionine -> AMP + Charged-MET-tRNAs + diphosphate in the system. methioninemdashtRNA ligase (EC 6.1.1.10), encoded by metG. Rhea 13482; KEGG R03659.
- ATP + L-isoleucine + ILE-tRNAs -> AMP + Charged-ILE-tRNAs + diphosphate in the system. isoleucinemdashtRNA ligase (EC 6.1.1.5), encoded by ileS. Rhea 11061; KEGG R03656.
- ATP + L-tryptophan + TRP-tRNAs -> AMP + Charged-TRP-tRNAs + diphosphate in the system. tryptophanmdashtRNA ligase (EC 6.1.1.2), encoded by trpS. Rhea 24081; KEGG R03664.
- ATP + L-glutamine + GLN-tRNAs -> AMP + Charged-GLN-tRNAs + diphosphate in the system. glutaminyl-tRNA synthetase;glutaminemdashtRNA ligase (EC 6.1.1.18), encoded by NQ536_RS07915. Rhea 20122; KEGG R03652.
- ASP-tRNAs + ATP + L-aspartate -> AMP + Charged-ASP-tRNAs + diphosphate in the system. aspartyl-tRNAAsp synthetase;aspartatemdashtRNA ligase;aspartyl-tRNA synthetase (EC 6.1.1.12), encoded by aspS or aspS. Rhea 19650; KEGG R05577.
- ATP + ALA-tRNAs + L-methionine -> AMP + L-methionyl-tRNA(fMet) + diphosphate in the system. methioninemdashtRNA ligase (EC 6.1.1.10), encoded by metG.
- ALA-tRNAs + ATP + L-alanine -> AMP + Charged-ALA-tRNAs + diphosphate in the system. alaninemdashtRNA ligase (EC 6.1.1.7), encoded by alaS. Rhea 12541; KEGG R03038.
- ATP + L-phenylalanine + PHE-tRNAs -> AMP + Charged-PHE-tRNAs + diphosphate in the system. phenylalaninemdashtRNA ligase (EC 6.1.1.20), encoded by pheS or pheT. Rhea 19414; KEGG R03660.
- ATP + L-leucine + LEU-tRNAs -> AMP + Charged-LEU-tRNAs + diphosphate in the system. leucinemdashtRNA ligase (EC 6.1.1.4), encoded by leuS. Rhea 11689; KEGG R03657.
- ATP + L-tyrosine + TYR-tRNAs -> AMP + Charged-TYR-tRNAs + diphosphate in the system. tyrosinemdashtRNA ligase (EC 6.1.1.1), encoded by tyrS. Rhea 10221; KEGG R02918.
- ATP + L-serine + SER-tRNAs -> AMP + Charged-SER-tRNAs + diphosphate in the system. L-serine:tRNASer ligase (AMP-forming);seryl-tRNAser synthetase (EC 6.1.1.11), encoded by serS. Rhea 12293; KEGG R03662.
- ATP + L-cysteine + CYS-tRNAs -> AMP + Charged-CYS-tRNAs + diphosphate in the system. cysteinemdashtRNA ligase (EC 6.1.1.16), encoded by cysS. Rhea 17774; KEGG R03650.
- L-arginine + ARG-tRNAs + ATP -> AMP + Charged-ARG-tRNAs + diphosphate in the system. argininemdashtRNA ligase (EC 6.1.1.19), encoded by argS. Rhea 20302; KEGG R03646.